One subsystem of 2014_09_30_model_FIRST_GENERAL (marichards/methanococcus), a genome-scale metabolic model of an organism or community that the file does not name: 9 reactions and 5 genes.
The model file names no subsystems; reactions are grouped by the subsystem or pathway that their identifiers have in BiGG, VMH, KEGG or MetaCyc, so a group may be only a fragment of its pathway.

1. rxn03012, EC 3.5.99.-
   L-2-Amino-6-oxopimelate -> H + H2O + tetrahydrodipicolinate  (cytosol)
   KEGG R04336

2. Acetyl-CoA:L-2,3,4,5-tetrahydrodipicolinate N2-acetyltransferase, EC 2.3.1.89
   Acetyl-CoA + H2O + tetrahydrodipicolinate -> CoA + L-2-Acetamido-6-oxopimelate  (cytosol)
   Genes: mmp0350
   KEGG R04364

3. Acetyl-L,L-diaminopimelate aminotransferase, EC 2.6.1.-
   L-Glutamate + L-2-Acetamido-6-oxopimelate -> 2-Oxoglutarate + N-acetyl-LL-2_6-diaminopimelate  (cytosol)
   Genes: mmp1072
   KEGG R04467

4. N6-Acetyl-LL-2,6-diaminoheptanedioate amidohydrolase, EC 3.5.1.47
   H2O + N-acetyl-LL-2_6-diaminopimelate -> Acetate + LL-2_6-Diaminopimelate  (cytosol)
   KEGG R02733

5. LL-2,6-Diaminoheptanedioate 2-epimerase, EC 5.1.1.7
   LL-2_6-Diaminopimelate <-> meso-2_6-Diaminopimelate  (cytosol)
   Genes: mmp0917
   KEGG R02735

6. meso-2,6-Diaminoheptanedioate carboxy-lyase, EC 4.1.1.20
   H + meso-2_6-Diaminopimelate -> CO2 + L-Lysine  (cytosol)
   Genes: mmp1200
   KEGG R00451

7. UDP-N-acetylmuramoyl-L-alanyl-D-glutamate:meso-2,6-, EC 6.3.2.13
   ATP + meso-2_6-Diaminopimelate + UDP-N-acetylmuramoyl-L-alanyl-D-glutamate -> H + Phosphate + ADP + UDP-N-acetylmuramoyl-L-alanyl-D-gamma-glutamyl-meso-2-6-diaminopimelate  (cytosol)
   KEGG R02788

8. UDP-N-acetylmuramoyl-L-alanyl-D-glutamyl-meso-2,6-, EC 6.3.2.10, 6.3.2.15
   ATP + UDP-N-acetylmuramoyl-L-alanyl-D-gamma-glutamyl-meso-2-6-diaminopimelate + Ala-Ala -> H + Phosphate + ADP + UDP-N-acetylmuramoyl-L-alanyl-D-glutamyl-6-carboxy-L-lysyl-D-alanyl-_D-alanine  (cytosol)
   KEGG R04617

9. 2,3,4,5-Tetrahydrodipicolinate:NADP+ oxidoreductase, EC 1.3.1.26
   H + NADPH + Dihydrodipicolinate -> NADP + tetrahydrodipicolinate  (cytosol)
   Genes: mmp0923
   KEGG R04199

Genes: mmp0917, mmp1200, mmp0350, mmp1072, mmp0923

Subsystem: Lysine biosynthesis